Transport in an organism or community that the file does not name
Subsystem of Skeletal Muscle ['T3(81360)'] (ACabbia/tissueModels-distance), a genome-scale metabolic model of an organism or community that the file does not name. It holds 54 reactions and 23 genes.
The model file names no subsystems; reactions are grouped by the subsystem or pathway that their identifiers have in BiGG, VMH, KEGG or MetaCyc, so a group may be only a fragment of its pathway.

- L-arabinitol [cytoplasm] => L-arabinitol [extracellular space]. L-arabinitol transport via passive diffusion, no gene assigned.
- L-argininium(1+) [extracellular space] => L-argininium(1+) [cytoplasm]. L-arginine transport via diffusion (extracellular to cytosol), encoded by HGNC:11057 or HGNC:11060 or HGNC:11061 or HGNC:14679.
- coenzyme A(4-) [cytoplasm] <=> coenzyme A(4-) [mitochondrion]. CoA transporter, encoded by HGNC:10986.
- formate [mitochondrion] <=> formate [cytoplasm]. formate mitochondrial transport, no gene assigned.
- palmitoleate [extracellular space] <=> palmitoleate [cytoplasm]. fatty acid transport via diffusion, encoded by HGNC:10996.
- L-isoleucine [cytoplasm] <=> L-isoleucine [mitochondrion]. Isoleucine mitochondrial transport, no gene assigned.
- L-lysinium(1+) [extracellular space] => L-lysinium(1+) [cytoplasm]. L-lysine transport via diffusion (extracellular to cytosol), encoded by HGNC:11057 or HGNC:11060 or HGNC:11061 or HGNC:14679.
- ornithine [extracellular space] => ornithine [cytoplasm]. ornithine transport via diffusion (extracellular to cytosol), encoded by HGNC:11057 or HGNC:11060 or HGNC:11061.
- ammonium [cytoplasm] <=> ammonium [mitochondrion]. Free diffusion, no gene assigned.
- isocitrate(3-) [mitochondrion] + (S)-malate(2-) [cytoplasm] <=> isocitrate(3-) [cytoplasm] + (S)-malate(2-) [mitochondrion]. Mitochondrial Carrier (MC) TCDB:2.A.29.7.2, encoded by HGNC:10979.
- folic acid [extracellular space] => folic acid [cytoplasm]. folate transport by folate receptors, encoded by HGNC:3791 or HGNC:3793 or HGNC:3795.
- folic acid [extracellular space] + hydroxide ion [cytoplasm] <=> folic acid [cytoplasm] + hydroxide ion [extracellular space]. folate transport via anion exchange, no gene assigned.
- 5-methyltetrahydrofolate(2-) [extracellular space] + hydroxide ion [cytoplasm] <=> 5-methyltetrahydrofolate(2-) [cytoplasm] + hydroxide ion [extracellular space]. 5-methyltetrahydrofolate transport via anion exchange, no gene assigned.
- propionyl-CoA(4-) [cytoplasm] <=> propionyl-CoA(4-) [mitochondrion]. Postulated transport reaction, no gene assigned.
- glutathionate(1-) [cytoplasm] => glutathionate(1-) [extracellular space]. Utilized transport, no gene assigned.
- D-glucopyranose 6-phosphate(2-) [cytoplasm] + phosphate [endoplasmic reticulum] => D-glucopyranose 6-phosphate(2-) [endoplasmic reticulum] + phosphate [cytoplasm]. Major Facilitator(MFS) TCDB:2.A.1.4.5, encoded by HGNC:4061.
- ATP(4-) [cytoplasm] + H2O [cytoplasm] + palmitoyl-CoA(4-) [cytoplasm] => ADP(3-) [cytoplasm] + H+ [cytoplasm] + phosphate [cytoplasm] + palmitoyl-CoA(4-) [peroxisome]. transport of palmitoylcoa into peroxisomes, encoded by HGNC:61.
- O-acetyl-L-carnitine [peroxisome] <=> O-acetyl-L-carnitine [cytoplasm]. transport of acetylcarnitine from peroxisomes to cytosol, encoded by HGNC:1421.
- O-acetyl-L-carnitine [cytoplasm] + (R)-carnitine [mitochondrion] => O-acetyl-L-carnitine [mitochondrion] + (R)-carnitine [cytoplasm]. Mitochondrial Carrier (MC) TCDB:2.A.29.8.3, encoded by HGNC:1421.
- (R)-carnitine [cytoplasm] + O-palmitoleoylcarnitine [mitochondrion] <=> (R)-carnitine [mitochondrion] + O-palmitoleoylcarnitine [cytoplasm]. Facilitated diffusion, no gene assigned.
- (R)-carnitine [mitochondrion] + (R)-oleoylcarnitine [cytoplasm] => (R)-carnitine [cytoplasm] + (R)-oleoylcarnitine [mitochondrion]. Mitochondrial Carrier (MC) TCDB:2.A.29.8.3, encoded by HGNC:1421.
- (R)-carnitine [cytoplasm] <=> (R)-carnitine [peroxisome]. reversible transport of  L-Carnitine in peroxisome, no gene assigned.
- hexadecanedioic acid [cytoplasm] <=> hexadecanedioic acid [endoplasmic reticulum]. transport of hexadecanedioc acid by diffusion, no gene assigned.
- ATP(4-) [cytoplasm] + coenzyme A(4-) [cytoplasm] + trans-vaccenate [extracellular space] => AMP(2-) [cytoplasm] + (11E)-octadecenoyl-CoA(4-) [cytoplasm] + diphosphate(3-) [cytoplasm]. uptake of vaccenic acid by cells, encoded by HGNC:10995 or HGNC:10996 or HGNC:10997 or HGNC:10998 or HGNC:11000.
- succinate(2-) [peroxisome] <=> succinate(2-) [cytoplasm]. transport of succinate by diffusion, no gene assigned.
- phosphate [mitochondrion] + succinate(2-) [cytoplasm] <=> phosphate [cytoplasm] + succinate(2-) [mitochondrion]. succinate transport, mitochondrial, encoded by HGNC:10980.
- fumarate(2-) [cytoplasm] + succinate(2-) [mitochondrion] <=> fumarate(2-) [mitochondrion] + succinate(2-) [cytoplasm]. Mitochondrial Carrier (MC) TCDB:2.A.29.2.2, no gene assigned.
- folic acid [extracellular space] + H+ [extracellular space] => folic acid [cytoplasm] + H+ [cytoplasm]. folate uptake into the enterocytes, encoded by HGNC:30521.
- palmitoyl-CoA(4-) [cytoplasm] <=> palmitoyl-CoA(4-) [endoplasmic reticulum]. transport of palmitoyl coA into the enterocytes, encoded by HGNC:3555.
- triglyceride [cytoplasm] => triglyceride [extracellular space]. TAGHSTDe, no gene assigned.
- glycerone phosphate(2-) [mitochondrion] => glycerone phosphate(2-) [cytoplasm]. transport of DHAP into cytosol, no gene assigned.
- iron(3+) [cytoplasm] => iron(3+) [extracellular space]. transport of ferrous iron into blood, encoded by HGNC:10909.
- sn-glycerol 3-phosphate(2-) [mitochondrion] <=> sn-glycerol 3-phosphate(2-) [cytoplasm]. glycerol-3-phopshate transport, cytoplasm, no gene assigned.
- sn-glycerol 3-phosphate(2-) [extracellular space] <=> sn-glycerol 3-phosphate(2-) [cytoplasm]. glycerol 3-phosphate transport, no gene assigned.
- glycerol [extracellular space] <=> glycerol [cytoplasm]. difussion of glycerol accross the brush border membrane, no gene assigned.
- ferroheme b [cytoplasm] => ferroheme b [extracellular space]. release of heme into the blood, no gene assigned.
- 1,4-butanediammonium [extracellular space] <=> 1,4-butanediammonium [cytoplasm]. diffusion of putriscine into the endothelial cells, no gene assigned.
- spermidine(3+) [extracellular space] <=> spermidine(3+) [cytoplasm]. SPMTDe, no gene assigned.
- 3-methyl-2-oxovalerate [extracellular space] <=> 3-methyl-2-oxovalerate [cytoplasm]. Transport of 3-methyl-2-oxopentanoate, no gene assigned.
- dCMP(2-) [extracellular space] <=> dCMP(2-) [cytoplasm]. dCMP transport, no gene assigned.
- arachidate [extracellular space] + ATP(4-) [cytoplasm] + coenzyme A(4-) [cytoplasm] => AMP(2-) [cytoplasm] + icosanoyl-CoA [cytoplasm] + diphosphate(3-) [cytoplasm]. arachidate transport, encoded by HGNC:10995 or HGNC:10996 or HGNC:10997 or HGNC:10998.
- L-cysteine [extracellular space] + sodium(1+) [extracellular space] <=> L-cysteine [cytoplasm] + sodium(1+) [cytoplasm]. cysteine transport by SNAT4, encoded by HGNC:14679.
- L-methionine [extracellular space] + sodium(1+) [extracellular space] <=> L-methionine [cytoplasm] + sodium(1+) [cytoplasm]. methionine transport by B0AT2, encoded by HGNC:14679.
- palmitate [extracellular space] => palmitate [cytoplasm]. hexadecanoate transport by FAT, encoded by HGNC:1663 or HGNC:4433.
- lignocerate [extracellular space] => lignocerate [cytoplasm]. lignocerate transport by FAT, encoded by HGNC:1663 or HGNC:4433.
- stearate [extracellular space] => stearate [cytoplasm]. octadecanoate tranport by FAT, encoded by HGNC:1663 or HGNC:4433.
- ATP(4-) [cytoplasm] + coenzyme A(4-) [cytoplasm] + stearate [extracellular space] => AMP(2-) [cytoplasm] + diphosphate(3-) [cytoplasm] + stearoyl-CoA(4-) [cytoplasm]. stearate transport, encoded by HGNC:10995 or HGNC:10996 or HGNC:10997 or HGNC:10998 or HGNC:11000.
- ATP(4-) [cytoplasm] + coenzyme A(4-) [cytoplasm] + oleate [extracellular space] => AMP(2-) [cytoplasm] + oleoyl-CoA(4-) [cytoplasm] + diphosphate(3-) [cytoplasm]. octadecenoate transport, encoded by HGNC:10995 or HGNC:10998.
- ATP(4-) [cytoplasm] + coenzyme A(4-) [cytoplasm] + myristate [extracellular space] => AMP(2-) [cytoplasm] + diphosphate(3-) [cytoplasm] + myristoyl-CoA(4-) [cytoplasm]. myristate transport, encoded by HGNC:10996 or HGNC:10997 or HGNC:10998.
- hydrogen peroxide [endoplasmic reticulum] <=> hydrogen peroxide [cytoplasm]. H2O2itr, no gene assigned.
- hexanoate [extracellular space] <=> hexanoate [cytoplasm]. hexanoate transport via diffusion, no gene assigned.
- O-hexanoylcarnitine [cytoplasm] => O-hexanoylcarnitine [mitochondrion]. C160 transport into the mitochondria, encoded by HGNC:1421.
- O-decanoylcarnitine [cytoplasm] => O-decanoylcarnitine [mitochondrion]. C160 transport into the mitochondria, encoded by HGNC:1421.
- O-lauroyl-L-carnitine [cytoplasm] => O-lauroyl-L-carnitine [mitochondrion]. transport into the mitochondria (carnitine), encoded by HGNC:1421.